metaCycRxns (SysBioChalmers/RAVEN): 4-deoxy-L-threo-hex-4-enopyranuronate degradation
Organism: an organism or community that the file does not name
5 reactions.

1. 2-Dehydro-3-deoxy-D-gluconate:NAD+ 5-oxidoreductase, EC 1.1.1.127
   2-keto-3-deoxygluconate + NAD <-> 2,5-Diketo-3-deoxy-D-gluconate + NADH + H+

2. rxn11039, EC 5.3.1.17
   5-keto-4-deoxyuronate <-> 2,5-Diketo-3-deoxy-D-gluconate

3. ATP:2-dehydro-3-deoxy-D-gluconate 6-phosphotransferase, EC 2.7.1.178, 2.7.1.45
   2-keto-3-deoxygluconate + ATP -> 2-Keto-3-deoxy-6-phosphogluconate + ADP + H+

4. 2-dehydro-3-deoxy-D-gluconate-6-phosphate, EC 4.1.2.55, 4.1.2.14
   2-Keto-3-deoxy-6-phosphogluconate -> Glyceraldehyde3-phosphate + Pyruvate

5. RXN-12877
   5-Dehydro-4-deoxy-D-glucuronate <-> 5-keto-4-deoxyuronate